Pathway: Glyoxylate and dicarboxylate metabolism - Mycobacterium intracellulare subsp. yongonense
KEGG pathway myo00630
Organism: Mycobacterium intracellulare subsp. yongonense (Prokaryotes > Bacteria > Actinomycetota > Mycobacterium)
Derived from the reference map by orthology, which does not show that the pathway is active here.
Class: Metabolism > Carbohydrate metabolism

[Glyoxylate cycle (module M00012, complete in this genome)]
1) Acetyl-CoA + Oxaloacetate <=> Citrate. Citrate + CoA <=> Acetyl-CoA + H2O + Oxaloacetate (R00351, EC 2.3.3.1, 2.3.3.5). Catalysed by citrate synthase: OEM_03110, OEM_08970, OEM_09010.
2) Citrate <=> cis-Aconitate. Citrate <=> cis-Aconitate + H2O (R01325, EC 4.2.1.3). Catalysed by aconitate hydratase: OEM_30740, OEM_17460.
3) cis-Aconitate <=> Isocitrate. Isocitrate <=> cis-Aconitate + H2O (R01900, EC 4.2.1.3). Catalysed by aconitate hydratase: OEM_30740, OEM_17460.
4) Isocitrate => Glyoxylate. Isocitrate <=> Succinate + Glyoxylate (R00479, EC 4.1.3.1). Catalysed by isocitrate/methylisocitrate lyase: OEM_45920, OEM_24630.
5) Acetyl-CoA + Glyoxylate <=> (S)-Malate. (S)-Malate + CoA <=> Acetyl-CoA + H2O + Glyoxylate (R00472, EC 2.3.3.9). Catalysed by malate synthase: OEM_25600.
6) (S)-Malate <=> Oxaloacetate. (S)-Malate + NAD+ <=> Oxaloacetate + NADH + H+ (R00342, EC 1.1.1.37). Catalysed by malate dehydrogenase: OEM_13040.

[Propanoyl-CoA metabolism, propanoyl-CoA => succinyl-CoA (module M00741, complete in this genome)]
1) Propanoyl-CoA => (S)-Methylmalonyl-CoA. ATP + Propanoyl-CoA + HCO3- <=> ADP + Orthophosphate + (S)-Methylmalonyl-CoA (R01859, EC 6.4.1.3). Catalysed by acetyl-CoA/propionyl-CoA/long-chain acyl-CoA carboxylase, biotin carboxylase, biotin carboxyl carrier protein: OEM_41480; acetyl-CoA/propionyl-CoA carboxylase carboxyl transferase subunit: OEM_19660; propionyl-CoA/long-chain acyl-CoA carboxylase carboxyl transferase subunit: OEM_41430; acyl-CoA carboxylase epsilon subunit: OEM_41440.
2) (S)-Methylmalonyl-CoA => (R)-Methylmalonyl-CoA. (R)-Methylmalonyl-CoA <=> (S)-Methylmalonyl-CoA (R02765, EC 5.1.99.1). Catalysed by methylmalonyl-CoA/ethylmalonyl-CoA epimerase: OEM_14090.
3) (R)-Methylmalonyl-CoA <=> Succinyl-CoA (R00833, EC 5.4.99.2). Catalysed by methylmalonyl-CoA mutase: OEM_30470, OEM_30480; methylmalonyl-CoA mutase, N-terminal domain: OEM_07150; methylmalonyl-CoA mutase, C-terminal domain: OEM_07160.

[Further reactions]
- Acetyl-CoA => Acetoacetyl-CoA. 2 Acetyl-CoA <=> CoA + Acetoacetyl-CoA (R00238, EC 2.3.1.9). Catalysed by acetyl-CoA C-acetyltransferase: OEM_48420, OEM_05190, OEM_05320, OEM_05530, OEM_14100, OEM_14380, OEM_11140, OEM_08590, OEM_09180, OEM_09630, OEM_25330, OEM_21200, OEM_38310, OEM_14620, OEM_26820.
- (2S)-Ethylmalonyl-CoA <=> (2R)-Ethylmalonyl-CoA (R09979, EC 5.1.99.1). Catalysed by methylmalonyl-CoA/ethylmalonyl-CoA epimerase: OEM_14090.
- 2-Phosphoglycolate => Glycolate. 2-Phosphoglycolate + H2O <=> Glycolate + Orthophosphate (R01334, EC 3.1.3.18). Catalysed by phosphoglycolate phosphatase: OEM_19830.
- Glycolate + Oxygen <=> Glyoxylate + Hydrogen peroxide (R00475, EC 1.1.3.15). Catalysed by glycolate dehydrogenase FAD-linked subunit: OEM_13190, OEM_19200.
- Hydrogen peroxide => Oxygen. 2 Hydrogen peroxide <=> Oxygen + 2 H2O (R00009, EC 1.11.1.6). Catalysed by catalase: OEM_33740, OEM_39690.
- Glycine => L-Serine. 5,10-Methylenetetrahydrofolate + Glycine + H2O <=> Tetrahydrofolate + L-Serine (R00945, EC 2.1.2.1). Catalysed by glycine hydroxymethyltransferase: OEM_11320.
- Glycine => Ammonia. Glycine + Tetrahydrofolate + NAD+ <=> 5,10-Methylenetetrahydrofolate + Ammonia + CO2 + NADH + H+ (R01221, EC 1.4.1.27). Catalysed by glycine cleavage system P protein (glycine dehydrogenase): OEM_25650; dihydrolipoyl dehydrogenase: OEM_45970; glycine cleavage system T protein (aminomethyltransferase): OEM_20400; glycine cleavage system H protein: OEM_25700.
- Formate <=> CO2. Formate + NAD+ <=> H+ + CO2 + NADH (R00519, EC 1.17.1.9). Catalysed by formate dehydrogenase: OEM_48570.
- Oxalyl-CoA => Formyl-CoA. Oxalyl-CoA <=> Formyl-CoA + CO2 (R01908, EC 4.1.1.8). Catalysed by oxalyl-CoA decarboxylase: OEM_50400.
- 2-Oxoglutarate + Glyoxylate => 2-Hydroxy-3-oxoadipate. 2-Hydroxy-3-oxoadipate + CO2 <=> 2-Oxoglutarate + Glyoxylate (R00474, EC 2.2.1.5). Catalysed by multifunctional 2-oxoglutarate metabolism enzyme: OEM_13090.
- Glycolate => Glyoxylate. Glycolate + Acceptor <=> Glyoxylate + Reduced acceptor (R00476, EC 1.1.99.14). Catalysed by glycolate dehydrogenase FAD-linked subunit: OEM_13190, OEM_19200.
- L-Glutamate => L-Glutamine. ATP + L-Glutamate + Ammonia <=> ADP + Orthophosphate + L-Glutamine (R00253, EC 6.3.1.2). Catalysed by glutamine synthetase: OEM_20010, OEM_20280, OEM_25100, OEM_36080.
- D-Glycerate => 2-Phospho-D-glycerate. D-Glycerate + ATP <=> 2-Phospho-D-glycerate + ADP (R08572, EC 2.7.1.165). Catalysed by glycerate 2-kinase: OEM_20460.
- Acetate => Acetyl-CoA. ATP + Acetate + CoA <=> AMP + Diphosphate + Acetyl-CoA (R00235, EC 6.2.1.1). Catalysed by acetyl-CoA synthetase: OEM_04170.

[Modules complete in this genome]
- Glyoxylate cycle (M00012)
- Propanoyl-CoA metabolism, propanoyl-CoA => succinyl-CoA (M00741)
- Glycine cleavage system (M00621)
